Glycolysis / Gluconeogenesis in Faecalibacterium prausnitzii 3 (metagenomic species pangenome msp_0388)
Subsystem of Gut microbiome atlas model msp_0388, a genome-scale metabolic model of Faecalibacterium prausnitzii 3 (metagenomic species pangenome msp_0388). It holds 18 reactions.
The model file names no subsystems; reactions are grouped by the subsystem or pathway that their identifiers have in BiGG, VMH, KEGG or MetaCyc, so a group may be only a fragment of its pathway.

1. Acetate:CoA ligase (AMP-forming), EC 6.2.1.1
   ATP + CoA + Acetate + H+ => PPi + AMP + Acetyl-CoA  (cytosol)

2. ATP:oxaloacetate carboxy-lyase (transphosphorylating), EC 4.1.1.49
   ATP + Oxaloacetate + H+ => ADP + CO2 + Phosphoenolpyruvate  (cytosol)

3. ATP:pyruvate O2-phosphotransferase, EC 2.7.1.40
   ADP + Phosphoenolpyruvate => ATP + Pyruvate  (cytosol)

4. pyruvate:thiamin diphosphate acetaldehydetransferase, EC 1.2.4.1, 2.2.1.6, 4.1.1.1
   Pyruvate + TPP + H+ => CO2 + 2-Hydroxyethyl-ThPP  (cytosol)

5. (S)-Lactate:NAD+ oxidoreductase, EC 1.1.1.27
   NADH + Pyruvate + H+ => NAD + L-Lactate  (cytosol)

6. pyruvate:ferredoxin 2-oxidoreductase (CoA-acetylating), EC 1.2.7.1
   CoA + Pyruvate + 2 Oxidizedferredoxin => CO2 + Acetyl-CoA + 2 H+ + 2 Reducedferredoxin  (cytosol)

7. 2-Phospho-D-glycerate hydro-lyase, EC 4.2.1.11
   2-Phospho-D-glycerate <=> H2O + Phosphoenolpyruvate  (cytosol)

8. Ethanol:NAD+ oxidoreductase, EC 1.1.1.1, 1.1.1.71
   NAD + Ethanol <=> NADH + H+ + Acetaldehyde  (cytosol)

9. alpha-D-Glucose 1-phosphate 1,6-phosphomutase, EC 5.4.2.2, 5.4.2.5
   Glucose-1-phosphate <=> D-glucose-6-phosphate  (cytosol)

10. alpha-D-Glucose 6-phosphate ketol-isomerase, EC 5.1.3.15, 5.3.1.9
   D-glucose-6-phosphate <=> beta-D-Glucose 6-phosphate  (cytosol)

11. beta-D-Glucose 6-phosphate ketol-isomerase, EC 5.3.1.9
   beta-D-Glucose 6-phosphate <=> D-fructose-6-phosphate  (cytosol)

12. D-Glyceraldehyde-3-phosphate ketol-isomerase, EC 5.3.1.1
   Glyceraldehyde3-phosphate <=> Glycerone-phosphate  (cytosol)

13. D-Glyceraldehyde-3-phosphate:NAD+ oxidoreductase(phosphorylating), EC 1.2.1.12, 1.2.1.13, 1.2.1.59
   NAD + Phosphate + Glyceraldehyde3-phosphate <=> NADH + 1,3-Bisphospho-D-glycerate  (cytosol)

14. ATP:3-phospho-D-glycerate 1-phosphotransferase, EC 2.7.2.3
   ADP + 1,3-Bisphospho-D-glycerate => ATP + H+ + 3-Phosphoglycerate  (cytosol)

15. 2-Phospho-D-glycerate 2,3-phosphomutase, EC 5.4.2.1, 5.4.2.4
   2-Phospho-D-glycerate <=> 3-Phosphoglycerate  (cytosol)

16. alpha-D-Glucose 1-epimerase, EC 5.1.3.3
   D-Glucose <=> beta-D-Glucose  (cytosol)

17. ATP:D-glucose 6-phosphotransferase, EC 2.7.1.1, 2.7.1.2
   ATP + beta-D-Glucose => ADP + beta-D-Glucose 6-phosphate  (cytosol)

18. Protein-N(pai)-phosphohistidine:sugar N(pai)-phosphotransferase, EC 2.7.1.69
   D-Glucose + H+ + Protein N-pros-phosphohistidine => D-glucose-6-phosphate + Protein histidine  (cytosol)